# Cardiolipin Biosynthesis CL(i-13:0/a-13:0/i-13:0/i-21:0) (SMP0055404, PW056321)

Organism: Homo sapiens
Category: Disease

## Summary
Cardiolipin (CL) is an important component of the inner mitochondrial membrane where it constitutes about 20% of the total lipid composition. It is essential for the optimal function of numerous enzymes that are involved in mitochondrial energy metabolism. (Wikipedia) Cardiolipin biosynthesis occurs mainly in the mitochondria, but there also exists an alternative synthesis route for CDP-diacylglycerol that takes place in the endoplasmic reticulum. This second route may supplement this pathway. All membrane-localized enzymes are coloured dark green in the image. First, dihydroxyacetone phosphate (or glycerone phosphate) from glycolysis is used by the cytosolic enzyme glycerol-3-phosphate dehydrogenase [NAD(+)] to synthesize sn-glycerol 3-phosphate. Second, the mitochondrial outer membrane enzyme glycerol-3-phosphate acyltransferase esterifies an acyl-group to the sn-1 position of sn-glycerol 3-phosphate to form 1-acyl-sn-glycerol 3-phosphate (lysophosphatidic acid or LPA). Third, the enzyme 1-acyl-sn-glycerol-3-phosphate acyltransferase converts LPA into phosphatidic acid (PA or 1,2-diacyl-sn-glycerol 3-phosphate) by esterifying an acyl-group to the sn-2 position of the glycerol backbone. PA is then transferred to the inner mitochondrial membrane to continue cardiolipin synthesis. Fourth, magnesium-dependent phosphatidate cytidylyltransferase catalyzes the conversion of PA into CDP-diacylglycerol. Fifth, CDP-diacylglycerol--glycerol-3-phosphate 3-phosphatidyltransferase synthesizes phosphatidylglycerophosphate (PGP). Sixth, phosphatidylglycerophosphatase and protein-tyrosine phosphatase dephosphorylates PGP to form phosphatidylglycerol (PG). Last, cardiolipin synthase catalyzes the synthesis of cardiolipin by transferring a phosphatidyl group from a second CDP-diacylglycerol to PG. It requires a divalent metal cation cofactor. Newly synthesized cardiolipins undergo remodeling, a process carried out by the enzyme tafazzin. A mutated tafazzin gene disrupts this post-synthetic remodeling and causes Barth syndrome (BTHS), an X-linked human disease (PMID: 16973164). BTHS patients seem to lack acyl specificity and consequently, many potential cardiolipin species can exist (PMID: 16226238).

## Steps
1. NADH + Dihydroxyacetone phosphate + Hydrogen Ion => NAD + Glycerol 3-phosphate; catalyst: Glycerol-3-phosphate dehydrogenase [NAD(+)], cytoplasmic (GPD1)
2. Isotridecanoyl-CoA + Glycerol 3-phosphate => Coenzyme A + LPA(i-13:0/0:0); catalyst: Glycerol-3-phosphate acyltransferase 1, mitochondrial (GPAM)
3. Anteisotridecanoyl-CoA + LPA(i-13:0/0:0) => Coenzyme A + PA(i-13:0/a-13:0); catalyst: 1-acyl-sn-glycerol-3-phosphate acyltransferase epsilon (AGPAT5)
4. Cytidine triphosphate + PA(i-13:0/a-13:0) => CDP-DG(i-13:0/a-13:0) + Pyrophosphate; catalyst: Phosphatidate cytidylyltransferase 2 (CDS2); EC 2.7.7.41
5. CDP-DG(i-13:0/a-13:0) + Glycerol 3-phosphate => Cytidine monophosphate + PGP(i-13:0/a-13:0); catalyst: CDP-diacylglycerol--glycerol-3-phosphate 3-phosphatidyltransferase, mitochondrial (PGS1); EC 2.7.8.5
6. PGP(i-13:0/a-13:0) + Water => PG(i-13:0/a-13:0) + Phosphate; catalyst: Phosphatidylglycerophosphatase and protein-tyrosine phosphatase 1 (PTPMT1)
7. CDP-DG(i-13:0/i-21:0) + PG(i-13:0/a-13:0) => Cytidine monophosphate + CL(i-13:0/a-13:0/i-13:0/i-21:0); catalyst: Cardiolipin synthase (CRLS1)

## Linked pathways
Glycolysis via Dihydroxyacetone phosphate

## Proteins
Phosphatidate cytidylyltransferase 2 (CDS2, O95674); Cardiolipin synthase (CRLS1, Q9UJA2); CDP-diacylglycerol--glycerol-3-phosphate 3-phosphatidyltransferase, mitochondrial (PGS1, Q32NB8); Glycerol-3-phosphate acyltransferase 1, mitochondrial (GPAM, Q9HCL2); Glycerol-3-phosphate dehydrogenase [NAD(+)], cytoplasmic (GPD1, P21695); Phosphatidylglycerophosphatase and protein-tyrosine phosphatase 1 (PTPMT1, Q8WUK0); 1-acyl-sn-glycerol-3-phosphate acyltransferase epsilon (AGPAT5, Q9NUQ2)

## Metabolites
Anteisotridecanoyl-CoA; CDP-DG(i-13:0/a-13:0); CDP-DG(i-13:0/i-21:0); CL(i-13:0/a-13:0/i-13:0/i-21:0); Coenzyme A; Cytidine monophosphate; Cytidine triphosphate; Dihydroxyacetone phosphate; Glycerol 3-phosphate; Hydrogen Ion; Isotridecanoyl-CoA; LPA(i-13:0/0:0); NAD; NADH; PA(i-13:0/a-13:0); PG(i-13:0/a-13:0); PGP(i-13:0/a-13:0); Phosphate; Pyrophosphate; Water

## References
PMID 16678169, PMID 21173190, PMID 22409430, PMID 18238778, PMID 16460752, PMID 24549054, PMID 7772607, PMID 14702039, PMID 17974005